# Biosynthesis of cofactors - Bacillus thuringiensis HD-771 (part 2 of 2)
KEGG pathway bti01240
Organism: Bacillus thuringiensis HD-771 (Prokaryotes > Bacteria > Bacilli > Bacillus)
The steps and any description are KEGG's general ones. This genome's genes are matched to them by orthology.

[Molybdenum cofactor biosynthesis, GTP => molybdenum cofactor (module M00880, complete in this genome)]
3. Precursor Z => Molybdopterin. Precursor Z + 2 Thiocarboxy-[sulfur-carrier protein] <=> Molybdopterin + 2 Sulfur-carrier protein (R09395, EC 2.8.1.12). Catalysed by molybdopterin synthase catalytic subunit: BTG_01555, BTG_09255, BTG_25250.
4. Molybdopterin => Adenylated molybdopterin. ATP + Molybdopterin <=> Diphosphate + Adenylated molybdopterin (R09726, EC 2.7.7.75). Catalysed by molybdopterin adenylyltransferase: BTG_25060.
5. Adenylated molybdopterin => Molybdoenzyme molybdenum cofactor. Adenylated molybdopterin + Molybdate <=> Molybdoenzyme molybdenum cofactor + AMP + H2O (R09735, EC 2.10.1.1). Catalysed by molybdopterin molybdotransferase: BTG_01550, BTG_09260, BTG_25240.

[Adenine ribonucleotide biosynthesis, IMP => ADP,ATP (module M00049, complete in this genome)]
1. IMP => N6-(1,2-Dicarboxyethyl)-AMP. GTP + IMP + L-Aspartate <=> GDP + Orthophosphate + N6-(1,2-Dicarboxyethyl)-AMP (R01135, EC 6.3.4.4). Catalysed by adenylosuccinate synthase: BTG_20985.
2. N6-(1,2-Dicarboxyethyl)-AMP => AMP. N6-(1,2-Dicarboxyethyl)-AMP <=> Fumarate + AMP (R01083, EC 4.3.2.2). Catalysed by adenylosuccinate lyase: BTG_19485.
3. AMP => ADP. ATP + AMP <=> 2 ADP (R00127, EC 2.7.4.3). Catalysed by adenylate kinase: adk (BTG_20245).
4. ADP => ATP. ATP + NDP <=> ADP + Nucleoside triphosphate (R00331, EC 2.7.4.6). Catalysed by nucleoside-diphosphate kinase: ndk.

[C1-unit interconversion, prokaryotes (module M00140, complete in this genome)]
1. Tetrahydrofolate => 5,10-Methylenetetrahydrofolate. 5,10-Methylenetetrahydrofolate + Glycine + H2O <=> Tetrahydrofolate + L-Serine (R00945, EC 2.1.2.1). Catalysed by glycine hydroxymethyltransferase: glyA (BTG_21815).
2. 5,10-Methylenetetrahydrofolate <=> 5,10-Methenyltetrahydrofolate. 5,10-Methylenetetrahydrofolate + NADP+ <=> 5,10-Methenyltetrahydrofolate + NADPH (R01220, EC 1.5.1.5). Catalysed by methylenetetrahydrofolate dehydrogenase (NADP+) / methenyltetrahydrofolate cyclohydrolase: BTG_28490.
3. 5,10-Methenyltetrahydrofolate <=> 10-Formyltetrahydrofolate. 5,10-Methenyltetrahydrofolate + H2O <=> 10-Formyltetrahydrofolate + H+ (R01655, EC 3.5.4.9). Catalysed by methylenetetrahydrofolate dehydrogenase (NADP+) / methenyltetrahydrofolate cyclohydrolase: BTG_28490.
4. 10-Formyltetrahydrofolate => Tetrahydrofolate. Tetrahydrofolate + Formate + ATP <=> ADP + Orthophosphate + 10-Formyltetrahydrofolate (R00943, EC 6.3.4.3). Catalysed by formate--tetrahydrofolate ligase: BTG_09380.

[Lipoic acid biosynthesis, animals and bacteria, octanoyl-ACP => dihydrolipoyl-H => dihydrolipoyl-E2 (module M00883, complete in this genome)]
1. Octanoyl-[acp] => [Glycine cleavage system H]-N6-octanoyl-L-lysine. Octanoyl-[acp] + Glycine cleavage system H <=> [Glycine cleavage system H]-N6-octanoyl-L-lysine + Acyl-carrier protein (R12428, EC 2.3.1.181). Catalysed by lipoyl(octanoyl) transferase: BTG_28350.
2. [Glycine cleavage system H]-N6-octanoyl-L-lysine => Dihydrolipoylprotein. [Glycine cleavage system H]-N6-octanoyl-L-lysine + [Fe-S] cluster scaffold protein carrying a [4Fe-4S]2+ cluster + 2 S-Adenosyl-L-methionine + 2 Reduced [2Fe-2S] ferredoxin + 8 H+ <=> Dihydrolipoylprotein + [Fe-S] cluster scaffold protein + 2 Hydrogen sulfide + 4 Fe2+ + 2 L-Methionine + 2 5'-Deoxyadenosine + 2 Oxidized [2Fe-2S] ferredoxin (R12424, EC 2.8.1.8). Catalysed by lipoyl synthase: BTG_23980.
3. Dihydrolipoylprotein => Enzyme N6-(dihydrolipoyl)lysine. Dihydrolipoylprotein + Lipoyl-carrier protein E2 <=> Glycine cleavage system H + Enzyme N6-(dihydrolipoyl)lysine (R12432, EC 2.3.1.204). Catalysed by lipoyl-[GcvH]:protein N-lipoyltransferase: BTG_21455.

[Heme biosynthesis, plants and bacteria, glutamate => heme (module M00121, partly present)]
1. L-Glutamate => L-Glutamyl-tRNA(Glu). tRNA(Glu) + L-Glutamate + ATP <=> L-Glutamyl-tRNA(Glu) + Diphosphate + AMP (R05578, EC 6.1.1.24). Catalysed by nondiscriminating glutamyl-tRNA synthetase: gltX (BTG_20470).
2. L-Glutamyl-tRNA(Glu) => (S)-4-Amino-5-oxopentanoate. Reaction R04109 (hemA), as in step 1 of module M00926.
3. (S)-4-Amino-5-oxopentanoate => 5-Aminolevulinate. Reaction R02272 (BTG_18515, BTG_26505), as in step 2 of module M00926.
4. 5-Aminolevulinate => Porphobilinogen. Reaction R00036 (BTG_26500), as in step 3 of module M00926.
5. Porphobilinogen => Hydroxymethylbilane. Reaction R00084 (hemC), as in step 4 of module M00926.
6. Hydroxymethylbilane => Uroporphyrinogen III. Reaction R03165 (hemD, BTG_09215), as in step 5 of module M00926.
7. Uroporphyrinogen III => Coproporphyrinogen III. Reaction R03197 (hemE), as in step 6 of module M00926.
8. Coproporphyrinogen III => Protoporphyrinogen IX. Coproporphyrinogen III + 2 S-Adenosyl-L-methionine <=> Protoporphyrinogen IX + 2 CO2 + 2 L-Methionine + 2 5'-Deoxyadenosine (R06895, EC 1.3.98.3). Catalysed by oxygen-independent coproporphyrinogen III oxidase: BTG_16860, BTG_27545.
9. Protoporphyrinogen IX => Protoporphyrin. Protoporphyrinogen IX + 3 Oxygen <=> Protoporphyrin + 3 Hydrogen peroxide (R03222, EC 1.3.3.4). Catalysed by protoporphyrinogen/coproporphyrinogen III oxidase: BTG_08105, BTG_15595.
10. Protoporphyrin => Heme. Protoporphyrin + Fe2+ <=> Heme + 2 H+ (R00310, EC 4.98.1.1). Catalysed by protoporphyrin/coproporphyrin ferrochelatase: BTG_14980, BTG_15600.

[Thiamine biosynthesis, prokaryotes, AIR (+ DXP/glycine) => TMP/TPP (module M00895, partly present)]
1. Sulfur-carrier protein => Adenylyl-[sulfur-carrier protein]. Sulfur-carrier protein + ATP <=> Adenylyl-[sulfur-carrier protein] + Diphosphate (R07459, EC 2.7.7.73). Catalysed by sulfur carrier protein ThiS adenylyltransferase: BTG_17470.
2. Adenylyl-[sulfur-carrier protein] => Thiocarboxy-[sulfur-carrier protein]. [Enzyme]-S-sulfanylcysteine + Adenylyl-[sulfur-carrier protein] + Reduced acceptor <=> AMP + Thiocarboxy-[sulfur-carrier protein] + [Enzyme]-cysteine + Acceptor (R07461, EC 2.8.1.4). Catalysed by tRNA uracil 4-sulfurtransferase: BTG_25625.
3. New starting compound: Glycine => Iminoglycine. Glycine + Oxygen <=> Iminoglycine + Hydrogen peroxide (R07463, EC 1.4.3.19). Catalysed by glycine oxidase: BTG_17485.
4. 1-Deoxy-D-xylulose 5-phosphate + Iminoglycine + Thiocarboxy-[sulfur-carrier protein] => 2-[(2R,5Z)-2-Carboxy-4-methylthiazol-5(2H)-ylidene]ethyl phosphate. 1-Deoxy-D-xylulose 5-phosphate + Iminoglycine + Thiocarboxy-[sulfur-carrier protein] <=> 2-[(2R,5Z)-2-Carboxy-4-methylthiazol-5(2H)-ylidene]ethyl phosphate + Sulfur-carrier protein + 2 H2O (R10247, EC 2.8.1.10). Catalysed by thiazole synthase: thiG (BTG_17475).
5. 2-[(2R,5Z)-2-Carboxy-4-methylthiazol-5(2H)-ylidene]ethyl phosphate <=> 2-(2-Carboxy-4-methylthiazol-5-yl)ethyl phosphate (R09977, EC 5.3.99.10). Catalysed by thiazole tautomerase (transcriptional regulator TenI): BTG_17490.
6. New starting compound: Aminoimidazole ribotide => 4-Amino-2-methyl-5-(phosphooxymethyl)pyrimidine. Aminoimidazole ribotide + S-Adenosyl-L-methionine <=> 4-Amino-2-methyl-5-(phosphooxymethyl)pyrimidine + 5'-Deoxyadenosine + L-Methionine + Formate + CO (R03472, EC 4.1.99.17). Catalysed by phosphomethylpyrimidine synthase: BTG_22265.
7. 4-Amino-2-methyl-5-(phosphooxymethyl)pyrimidine => 4-Amino-5-hydroxymethyl-2-methylpyrimidine diphosphate. ATP + 4-Amino-2-methyl-5-(phosphooxymethyl)pyrimidine <=> ADP + 4-Amino-5-hydroxymethyl-2-methylpyrimidine diphosphate (R04509, EC 2.7.4.7). Catalysed by hydroxymethylpyrimidine/phosphomethylpyrimidine kinase: BTG_17465.
8. 4-Amino-5-hydroxymethyl-2-methylpyrimidine diphosphate + 2-(2-Carboxy-4-methylthiazol-5-yl)ethyl phosphate => Thiamin monophosphate. 4-Amino-5-hydroxymethyl-2-methylpyrimidine diphosphate + 2-(2-Carboxy-4-methylthiazol-5-yl)ethyl phosphate <=> Thiamin monophosphate + Diphosphate + CO2 (R10712, EC 2.5.1.3). Catalysed by thiamine-phosphate pyrophosphorylase: thiE (BTG_18995).
9. Thiamin monophosphate => Thiamin diphosphate. Reaction R00617. No gene is listed for this step.

[De novo pyrimidine biosynthesis, glutamine (+ PRPP) => UMP (module M00051, partly present)]
1. L-Glutamine => Carbamoyl phosphate. 2 ATP + L-Glutamine + HCO3- + H2O <=> 2 ADP + Orthophosphate + L-Glutamate + Carbamoyl phosphate (R00575, EC 6.3.5.5). Catalysed by carbamoyl-phosphate synthase large subunit: carB (BTG_30340); carbamoyl-phosphate synthase small subunit: BTG_30335.
2. Carbamoyl phosphate => N-Carbamoyl-L-aspartate. Carbamoyl phosphate + L-Aspartate <=> Orthophosphate + N-Carbamoyl-L-aspartate (R01397, EC 2.1.3.2). Catalysed by aspartate carbamoyltransferase catalytic subunit: pyrB (BTG_30325).
3. N-Carbamoyl-L-aspartate => (S)-Dihydroorotate. (S)-Dihydroorotate + H2O <=> N-Carbamoyl-L-aspartate (R01993, EC 3.5.2.3). Catalysed by dihydroorotase: BTG_24560, pyrC (BTG_30330).
4. (S)-Dihydroorotate => Orotate. (S)-Dihydroorotate + NAD+ <=> Orotate + H+ + NADH (R01869, EC 1.3.1.14). Catalysed by dihydroorotate dehydrogenase electron transfer subunit: BTG_30345; dihydroorotate dehydrogenase (NAD+) catalytic subunit: BTG_30350.
5. Orotate + 5-Phospho-alpha-D-ribose 1-diphosphate => Orotidine 5'-phosphate. Orotidine 5'-phosphate + Diphosphate <=> Orotate + 5-Phospho-alpha-D-ribose 1-diphosphate (R01870, EC 2.4.2.10). Catalysed by orotate phosphoribosyltransferase: pyrE (BTG_30360).
6. Orotidine 5'-phosphate => UMP. Orotidine 5'-phosphate <=> UMP + CO2 (R00965, EC 4.1.1.23). Catalysed by orotidine-5'-phosphate decarboxylase: BTG_30355.

[NAD biosynthesis, tryptophan => quinolinate => NAD (module M00912, partly present)]
1. L-Tryptophan => L-Formylkynurenine. L-Tryptophan + Oxygen <=> L-Formylkynurenine (R00678, EC 1.13.11.11). Catalysed by tryptophan 2,3-dioxygenase: BTG_05910.
2. L-Formylkynurenine => L-Kynurenine. L-Formylkynurenine + H2O <=> Formate + L-Kynurenine (R01959, EC 3.5.1.9). Catalysed by arylformamidase: BTG_05905.
3. L-Kynurenine => 3-Hydroxy-L-kynurenine. Reaction R01960. No gene is listed for this step.
4. 3-Hydroxy-L-kynurenine => 3-Hydroxyanthranilate. 3-Hydroxy-L-kynurenine + H2O <=> 3-Hydroxyanthranilate + L-Alanine (R02668, EC 3.7.1.3). Catalysed by kynureninase: BTG_05900.
5. 3-Hydroxyanthranilate => 2-Amino-3-carboxymuconate semialdehyde. Reaction R02665. No gene is listed for this step.
6. 2-Amino-3-carboxymuconate semialdehyde => Quinolinate. Quinolinate + H2O <=> 2-Amino-3-carboxymuconate semialdehyde (R04293). Non-enzymatic.
7. Quinolinate => Nicotinate D-ribonucleotide. Reaction R03348 (BTG_26930), as in step 3 of module M00115.
8. Nicotinate D-ribonucleotide => Deamino-NAD+. Reaction R03005 (nadD), as in step 4 of module M00115.
9. Deamino-NAD+ => NAD+. Reaction R00189 (nadE), as in step 5 of module M00115.

[Further reactions]
2-Methoxy-6-all-trans-polyprenyl-1,4-benzoquinol => 5-Methoxy-2-methyl-3-(all-trans-polyprenyl)benzene-1,4-diol. S-Adenosyl-L-methionine + 2-Methoxy-6-all-trans-polyprenyl-1,4-benzoquinol <=> S-Adenosyl-L-homocysteine + 5-Methoxy-2-methyl-3-(all-trans-polyprenyl)benzene-1,4-diol (R09737, EC 2.1.1.201). Catalysed by demethylmenaquinone methyltransferase / 2-methoxy-6-polyprenyl-1,4-benzoquinol methylase: ubiE.
Cob(II)yrinate a,c diamide => Adenosyl cobyrinate a,c diamide. 2 ATP + 2 Cob(II)yrinate a,c diamide + [Reduced NADPH---hemoprotein reductase] <=> 2 Triphosphate + 2 Adenosyl cobyrinate a,c diamide + [Oxidized NADPH---hemoprotein reductase] (R12184, EC 2.5.1.17). Catalysed by cob(I)alamin adenosyltransferase: BTG_13350.
D-Glucose 1-phosphate => UDP-glucose. UTP + D-Glucose 1-phosphate <=> Diphosphate + UDP-glucose (R00289, EC 2.7.7.9). Catalysed by UTP--glucose-1-phosphate uridylyltransferase: BTG_22030, BTG_24280.
UDP-glucose => UDP-glucuronate. UDP-glucose + H2O + 2 NAD+ <=> UDP-glucuronate + 2 NADH + 2 H+ (R00286, EC 1.1.1.22). Catalysed by UDPglucose 6-dehydrogenase: BTG_22060, BTG_22395.
2-Oxo-3-hydroxy-4-phosphobutanoate <=> O-Phospho-4-hydroxy-L-threonine. O-Phospho-4-hydroxy-L-threonine + 2-Oxoglutarate <=> 2-Oxo-3-hydroxy-4-phosphobutanoate + L-Glutamate (R05085, EC 2.6.1.52). Catalysed by phosphoserine aminotransferase: BTG_03185.
Thiamin monophosphate => Thiamine. Thiamin monophosphate + H2O <=> Thiamine + Orthophosphate (R02135, EC 3.1.3.1). Catalysed by alkaline phosphatase: BTG_04400, BTG_27350.
Thiamine => Thiamin diphosphate. ATP + Thiamine <=> AMP + Thiamin diphosphate (R00619, EC 2.7.6.2). Catalysed by thiamine pyrophosphokinase: BTG_30485.
3-Aminopropanal => beta-Alanine. 3-Aminopropanal + NAD+ + H2O <=> beta-Alanine + NADH + H+ (R00904, EC 1.2.1.3). Catalysed by aldehyde dehydrogenase (NAD+): BTG_01610, BTG_05180, BTG_14315.
8-Amino-7-(carboxyamino)nonanoate => Dethiobiotin. 8-Amino-7-(carboxyamino)nonanoate + ATP <=> Dethiobiotin + ADP + Orthophosphate (R12934, EC 6.3.3.3). Catalysed by dethiobiotin synthetase: bioD.
[Lipoyl-carrier protein E2]-N6-octanoyl-L-lysine => Enzyme N6-(dihydrolipoyl)lysine. [Lipoyl-carrier protein E2]-N6-octanoyl-L-lysine + [Fe-S] cluster scaffold protein carrying a [4Fe-4S]2+ cluster + 2 S-Adenosyl-L-methionine + 2 Reduced [2Fe-2S] ferredoxin + 8 H+ <=> Enzyme N6-(dihydrolipoyl)lysine + [Fe-S] cluster scaffold protein + 2 Hydrogen sulfide + 4 Fe2+ + 2 L-Methionine + 2 5'-Deoxyadenosine + 2 Oxidized [2Fe-2S] ferredoxin (R12423, EC 2.8.1.8). Catalysed by lipoyl synthase: BTG_23980.
D-Ribose 5-phosphate + D-Glyceraldehyde 3-phosphate + L-Glutamine => Pyridoxal phosphate. D-Ribose 5-phosphate + D-Glyceraldehyde 3-phosphate + L-Glutamine <=> Pyridoxal phosphate + L-Glutamate + 3 H2O + Orthophosphate (R10089, EC 4.3.3.6). Catalysed by pyridoxal 5'-phosphate synthase pdxS subunit: BTG_20830; pyridoxal 5'-phosphate synthase pdxT subunit: BTG_20825.
4-Amino-4-deoxychorismate => 4-Aminobenzoate. 4-Amino-4-deoxychorismate <=> 4-Aminobenzoate + Pyruvate (R05553, EC 4.1.3.38). Catalysed by 4-amino-4-deoxychorismate lyase: BTG_20550.
Phylloquinone => Phylloquinol. Phylloquinone + NADH + H+ <=> Phylloquinol + NAD+ (R03816, EC 1.6.5.2). Catalysed by NAD(P)H dehydrogenase (quinone): BTG_02965, BTG_24055; NAD(P)H dehydrogenase (quinone): BTG_32123.
Heme => Heme O. Heme + H2O + trans,trans-Farnesyl diphosphate <=> Heme O + Diphosphate (R07411, EC 2.5.1.141). Catalysed by heme o synthase: BTG_29705.
Heme O => Heme A. Heme O + H2O + 2 Acceptor <=> Heme A + 2 Reduced acceptor (R07412, EC 1.17.99.9). Catalysed by heme a synthase: BTG_29700.
GTP => 7,8-Dihydroneopterin 3'-triphosphate. GTP + H2O <=> 7,8-Dihydroneopterin 3'-triphosphate + Formate (R00424, EC 3.5.4.16). Catalysed by GTP cyclohydrolase IA: folE.
7,8-Dihydroneopterin 3'-triphosphate => 6-Pyruvoyltetrahydropterin. 7,8-Dihydroneopterin 3'-triphosphate <=> 6-Pyruvoyltetrahydropterin + Triphosphate (R04286, EC 4.2.3.12). Catalysed by 6-pyruvoyltetrahydropterin/6-carboxytetrahydropterin synthase: BTG_14025.
4-Methyl-5-(2-phosphooxyethyl)thiazole + 4-Amino-5-hydroxymethyl-2-methylpyrimidine diphosphate => Thiamin monophosphate. 4-Amino-5-hydroxymethyl-2-methylpyrimidine diphosphate + 4-Methyl-5-(2-phosphooxyethyl)thiazole <=> Diphosphate + Thiamin monophosphate (R03223, EC 2.5.1.3). Catalysed by thiamine-phosphate pyrophosphorylase: thiE.
Menaquinone => Menaquinol. Menaquinone + H+ + NADH <=> Menaquinol + NAD+ (R02964, EC 1.6.5.2). Catalysed by NAD(P)H dehydrogenase (quinone): BTG_02965, BTG_24055; NAD(P)H dehydrogenase (quinone): BTG_32123.
NAD+ => NADP+. ATP + NAD+ <=> ADP + NADP+ (R00104, EC 2.7.1.23). Catalysed by NAD+ kinase: ppnK (BTG_14745), ppnK (BTG_25650).
Dihydrofolate <=> Folate. Dihydrofolate + NAD+ <=> Folate + NADH + H+ (R02235, EC 1.5.1.3). Catalysed by dihydrofolate reductase: BTG_08925.
Folate => Tetrahydrofolate. Tetrahydrofolate + 2 NAD+ <=> Folate + 2 NADH + 2 H+ (R00937, EC 1.5.1.3). Catalysed by dihydrofolate reductase: BTG_08925.
Tetrahydrofolate <=> THF-L-glutamate. ATP + Tetrahydrofolate + L-Glutamate <=> ADP + Orthophosphate + THF-L-glutamate (R00942, EC 6.3.2.17). Catalysed by dihydrofolate synthase / folylpolyglutamate synthase: BTG_26525.
Folate => Tetrahydrofolate. Tetrahydrofolate + 2 NADP+ <=> Folate + 2 NADPH + 2 H+ (R00940, EC 1.5.1.3). Catalysed by dihydrofolate reductase: BTG_08925.
Dihydrofolate <=> Folate. Dihydrofolate + NADP+ <=> Folate + NADPH + H+ (R02236, EC 1.5.1.3). Catalysed by dihydrofolate reductase: BTG_08925.
Thiamine => 5-(2-Hydroxyethyl)-4-methylthiazole + 4-Amino-5-hydroxymethyl-2-methylpyrimidine. Thiamine + H2O <=> 4-Amino-5-hydroxymethyl-2-methylpyrimidine + 5-(2-Hydroxyethyl)-4-methylthiazole + H+ (R02133, EC 3.5.99.2). Catalysed by thiaminase (transcriptional activator TenA): BTG_06675, BTG_17510.
4-Amino-5-hydroxymethyl-2-methylpyrimidine => 4-Amino-2-methyl-5-(phosphooxymethyl)pyrimidine. ATP + 4-Amino-5-hydroxymethyl-2-methylpyrimidine <=> ADP + 4-Amino-2-methyl-5-(phosphooxymethyl)pyrimidine (R03471, EC 2.7.1.49). Catalysed by hydroxymethylpyrimidine/phosphomethylpyrimidine kinase: BTG_17465.
5-(2-Hydroxyethyl)-4-methylthiazole => 4-Methyl-5-(2-phosphooxyethyl)thiazole. ATP + 5-(2-Hydroxyethyl)-4-methylthiazole <=> ADP + 4-Methyl-5-(2-phosphooxyethyl)thiazole (R04448, EC 2.7.1.50). Catalysed by hydroxyethylthiazole kinase: BTG_19000.
Enzyme N6-(dihydrolipoyl)lysine <=> Enzyme N6-(lipoyl)lysine. Enzyme N6-(dihydrolipoyl)lysine + NAD+ <=> Enzyme N6-(lipoyl)lysine + NADH + H+ (R07618, EC 1.8.1.4). Catalysed by dihydrolipoyl dehydrogenase: acoL (BTG_05825), BTG_28585, BTG_29580.
Pyridoxal <=> Pyridoxal phosphate. ATP + Pyridoxal <=> ADP + Pyridoxal phosphate (R00174, EC 2.7.1.35). Catalysed by pyridoxine kinase: BTG_21320.
L-Methionine => S-Adenosyl-L-methionine. Orthophosphate + Diphosphate + S-Adenosyl-L-methionine <=> ATP + L-Methionine + H2O (R00177, EC 2.5.1.6). Catalysed by S-adenosylmethionine synthetase: BTG_25045.
Nicotinate => Nicotinate D-ribonucleotide. Nicotinate D-ribonucleotide + Diphosphate + ADP + Orthophosphate <=> Nicotinate + 5-Phospho-alpha-D-ribose 1-diphosphate + ATP + H2O + H+ (R01724, EC 6.3.4.21). Catalysed by nicotinate phosphoribosyltransferase: BTG_18170, BTG_25410.
Cob(I)alamin => Cobamide coenzyme. ATP + Cob(I)alamin <=> Triphosphate + Cobamide coenzyme (R01492, EC 2.5.1.17). Catalysed by cob(I)alamin adenosyltransferase: BTG_13350.
Pyridoxine <=> Pyridoxine phosphate. ATP + Pyridoxine <=> ADP + Pyridoxine phosphate (R01909, EC 2.7.1.35). Catalysed by pyridoxine kinase: BTG_21320.
3-(4-Hydroxyphenyl)pyruvate => Homogentisate. 3-(4-Hydroxyphenyl)pyruvate + Oxygen <=> Homogentisate + CO2 (R02521, EC 1.13.11.27). Catalysed by 4-hydroxyphenylpyruvate dioxygenase: BTG_19790.
L-Cysteine => [Enzyme]-S-sulfanylcysteine. [Enzyme]-cysteine + L-Cysteine <=> [Enzyme]-S-sulfanylcysteine + L-Alanine (R07460, EC 2.8.1.7). Catalysed by cysteine desulfurase: BTG_25620, BTG_26920, BTG_27085.
Octanoic acid => [Lipoyl-carrier protein E2]-N6-octanoyl-L-lysine. ATP + Octanoic acid + Lipoyl-carrier protein E2 <=> [Lipoyl-carrier protein E2]-N6-octanoyl-L-lysine + AMP + Diphosphate (R12429, EC 6.3.1.20). Catalysed by lipoate---protein ligase: BTG_15520.
7,8-Dihydrobiopterin => Tetrahydrobiopterin. Tetrahydrobiopterin + NADP+ <=> 7,8-Dihydrobiopterin + NADPH + H+ (R11765, EC 1.5.1.3). Catalysed by dihydrofolate reductase: BTG_08925.
THF-polyglutamate <=> THF-polyglutamate. ATP + THF-polyglutamate(n) + L-Glutamate <=> ADP + Orthophosphate + THF-polyglutamate(n+1) (R04241, EC 6.3.2.17). Catalysed by dihydrofolate synthase / folylpolyglutamate synthase: BTG_26525.

[Modules complete in this genome]
Riboflavin biosynthesis, plants and bacteria, GTP => riboflavin/FMN/FAD (M00125)
Tetrahydrofolate biosynthesis, GTP => THF (M00126)
Adenine ribonucleotide biosynthesis, IMP => ADP,ATP (M00049)
Pyrimidine ribonucleotide biosynthesis, UMP => UDP/UTP,CDP/CTP (M00052)
C1-unit interconversion, prokaryotes (M00140)
NAD biosynthesis, aspartate => quinolinate => NAD (M00115)
Menaquinone biosynthesis, chorismate (+ polyprenyl-PP) => menaquinol (M00116)
Pantothenate biosynthesis, valine/L-aspartate => pantothenate (M00119)
Coenzyme A biosynthesis, pantothenate => CoA (M00120)
Biotin biosynthesis, pimeloyl-ACP/CoA => biotin (M00123)
Pimeloyl-ACP biosynthesis, BioC-BioH pathway, malonyl-ACP => pimeloyl-ACP (M00572)
Siroheme biosynthesis, glutamyl-tRNA => siroheme (M00846)
Lipoic acid biosynthesis, animals and bacteria, octanoyl-ACP => dihydrolipoyl-H => dihydrolipoyl-E2 (M00883)
Molybdenum cofactor biosynthesis, GTP => molybdenum cofactor (M00880)
Heme biosynthesis, bacteria, glutamyl-tRNA => coproporphyrin III => heme (M00926)
Pyridoxal phosphate biosynthesis, R5P + glyceraldehyde-3P + glutamine => pyridoxal-P (M00916)
